Fatty acid elongation (even-chain) in Homo sapiens
Subsystem of blankName (saracardoso/Metabolic_Models), a genome-scale metabolic model of Homo sapiens. It holds 20 reactions and 15 genes.

reaction | equation | compartment | EC | gene rule | PMID
MAR02190 | H+ + malonyl-CoA + palmitoyl-CoA => 3-oxooctadecanoyl-CoA + CO2 + CoA | cytosol | 2.3.1.199 | ELOVL5 or ELOVL1 or ELOVL4 or ELOVL3 or ELOVL7 or ELOVL6 or ELOVL2 | 16564093, 19505953, 17583696, 12032166, 11567032 Closed in the default model.
MAR02191 | 3-oxooctadecanoyl-CoA + H+ + NADPH => 3-hydroxyoctadecanoyl-CoA + NADP+ | cytosol | 1.1.1.330 | HSD17B12 | 10479480, 12482854 Closed in the default model.
MAR02193 | 3-hydroxyoctadecanoyl-CoA => (2E)-octadecenoyl-CoA + H2O | cytosol | 4.2.1.134 | HACD3 or HIGD2A or HACD1 or HACD4 or HACD2 | 16564093, 4379659 Closed in the default model.
MAR02194 | (2E)-octadecenoyl-CoA + H+ + NADPH => NADP+ + stearoyl-CoA | cytosol | 1.3.1.93 | TECR or TECRL | 12482854, 10479480
MAR02201 | H+ + malonyl-CoA + stearoyl-CoA => 3-oxoeicosanoyl-CoA + CO2 + CoA | cytosol | 2.3.1.199 | ELOVL5 or ELOVL1 or ELOVL4 or ELOVL3 or ELOVL7 or ELOVL6 or ELOVL2 | 10479480
MAR02202 | 3-oxoeicosanoyl-CoA + H+ + NADPH => 3-hydroxyeicosanoyl-CoA + NADP+ | cytosol | 1.1.1.330 | HSD17B12 | 10479480
MAR02203 | 3-hydroxyeicosanoyl-CoA => (2E)-eicosenoyl-CoA + H2O | cytosol | 4.2.1.134 | HACD3 or HIGD2A or HACD1 or HACD4 or HACD2 | 10479480
MAR02204 | (2E)-eicosenoyl-CoA + H+ + NADPH => eicosanoyl-CoA + NADP+ | cytosol | 1.3.1.93 | TECR or TECRL | 10479480
MAR02205 | eicosanoyl-CoA + H+ + malonyl-CoA => 3-oxodocosanoyl-CoA + CO2 + CoA | cytosol | 2.3.1.199 | ELOVL5 or ELOVL1 or ELOVL4 or ELOVL3 or ELOVL7 or ELOVL6 or ELOVL2 | 10479480, 19826053
MAR02208 | 3-oxodocosanoyl-CoA + H+ + NADPH => 3-hydroxydocosanoyl-CoA + NADP+ | cytosol | 1.1.1.330 | HSD17B12 | 10479480
MAR02209 | 3-hydroxydocosanoyl-CoA => (2E)-docosenoyl-CoA + H2O | cytosol | 4.2.1.134 | HACD3 or HIGD2A or HACD1 or HACD4 or HACD2 | 10479480
MAR02210 | (2E)-docosenoyl-CoA + H+ + NADPH => docosanoyl-CoA + NADP+ | cytosol | 1.3.1.93 | TECR or TECRL | 10479480
MAR02211 | docosanoyl-CoA + H+ + malonyl-CoA => 3-oxotetracosanoyl-CoA + CO2 + CoA | cytosol | 2.3.1.199 | ELOVL5 or ELOVL1 or ELOVL4 or ELOVL3 or ELOVL7 or ELOVL6 or ELOVL2 | 10479480
MAR02212 | 3-oxotetracosanoyl-CoA + H+ + NADPH => 3-hydroxytetracosanoyl-CoA + NADP+ | cytosol | 1.1.1.330 | HSD17B12 | 10479480
MAR02213 | 3-hydroxytetracosanoyl-CoA => (2E)-tetracosenoyl-CoA + H2O | cytosol | 4.2.1.134 | HACD3 or HIGD2A or HACD1 or HACD4 or HACD2 | 10479480
MAR02214 | (2E)-tetracosenoyl-CoA + H+ + NADPH => NADP+ + tetracosanoyl-CoA | cytosol | 1.3.1.93 | TECR or TECRL | 10479480
MAR02215 | H+ + malonyl-CoA + tetracosanoyl-CoA => 3-oxohexacosanoyl-CoA + CO2 + CoA | cytosol | 2.3.1.199 | ELOVL5 or ELOVL1 or ELOVL4 or ELOVL3 or ELOVL7 or ELOVL6 or ELOVL2 | 18728184, 16036915
MAR02217 | 3-oxohexacosanoyl-CoA + H+ + NADPH => 3-hydroxyhexacosanoyl-CoA + NADP+ | cytosol | 1.1.1.330 | HSD17B12 | -
MAR02218 | 3-hydroxyhexacosanoyl-CoA => (2E)-hexacosenoyl-CoA + H2O | cytosol | 4.2.1.134 | HACD3 or HIGD2A or HACD1 or HACD4 or HACD2 | -
MAR02219 | (2E)-hexacosenoyl-CoA + H+ + NADPH => hexacosanoyl-CoA + NADP+ | cytosol | 1.3.1.93 | TECR or TECRL | -